One subsystem of Path2Models BMID000000140423, a genome-scale metabolic model of Pseudomonas putida (strain GB-1): 1 reaction and 2 genes.
The model assigns no subsystems; reactions are grouped by the KEGG pathway of their KEGG reaction, so a group may be only a fragment of its pathway. Arrows are two-way because the pipeline did not curate directions.

1. L-Tryptophan decarboxy-lyase, EC 4.1.1.28
   H(+) + L-tryptophan zwitterion <-> CO(2) + tryptaminium  (intracellular)
   Genes: PputGB1_3364 or MetaCyc_GIXB_3420_MONOMER

Subsystem: Indole alkaloid biosynthesis